6-hydroxymethyl-dihydropterin diphosphate biosynthesis III (Chlamydia) in an organism or community that the file does not name
Subsystem of GCA_030296915.1 (dienerlab/2026_strain_course), a genome-scale metabolic model of an organism or community that the file does not name. It holds 5 reactions and 2 genes.

1. GTP 7,8-8,9-dihydrolase (diphosphate-forming) (rxn00300_c0), EC 3.5.4.25
   3 H2O + GTP => PPi + 3 H+ + Formate + 2,5-Diamino-6-(5'-phosphoribosylamino)-4-pyrimidineone  (cytosol)
   Genes: AP028031_1_642

2. 2-amino-4-hydroxy-6-(D-erythro-1,2,3-trihydroxypropyl)-7,8-dihydropteridine glycolaldehyde-lyase (rxn02504_c0), EC 4.1.2.25
   Dihydroneopterin => Glycolaldehyde + 6-hydroxymethyl dihydropterin  (cytosol)
   Genes: AP028031_1_1675

3. ATP:2-amino-4-hydroxy-6-hydroxymethyl-7,8-dihydropteridine 6'-pyrophosphotransferase (rxn02503_c0), EC 2.7.6.3
   ATP + 6-hydroxymethyl dihydropterin => H+ + AMP + 2-Amino-4-hydroxy-6-hydroxymethyl-7-8-dihydropteridinediphosphate  (cytosol)
   Genes: AP028031_1_1675

4. Dihydroneopterin monophosphate dephosphorylase (rxn03168_c0), EC 3.6.1.-
   Phosphate + Dihydroneopterin <=> H2O + Dihydroneopterin phosphate  (cytosol)

5. 2-amino-4-hydroxy-6-hydroxymethyldihydropteridine diphosphokinase (rxn45543_c0), EC 2.7.6.3
   ATP + 2-amino-6-[1-hydroxyethyl]-7-methyl-7,8-dihydropterin => 2 H+ + AMP + [1-(2-amino-7-methyl-4-oxo-7,8-dihydro-3H-pteridin-6-yl)]ethyl diphosphate  (cytosol)
   Genes: AP028031_1_1675

Genes: AP028031_1_642, AP028031_1_1675